One subsystem of blankName (QuantitativeBiology/ai-hackathon-humangem), a genome-scale metabolic model of Homo sapiens: 25 reactions and 13 genes.

reaction | equation | compartment | EC | gene rule | PMID
ATP:pantothenate 4'-phosphotransferase | ATP + pantetheine → ADP + H+ + phosphopantetheine | mitochondria | 2.7.1.33, 2.7.1.34 | PANK3 or PANK2 or PANK1 | 13163064, 15105273, 15659606
[Acyl-carrier-protein] 4'-pantetheine-phosphohydrolase | H+ + mitoApo-[ACP] + phosphopantetheine → H2O + mitoACP | mitochondria | 3.1.4.14 | - | 5553404, 5671058
ATP:pantetheine-4'-phosphate adenylyltransferase | ATP + H+ + phosphopantetheine → dephospho-CoA + PPi | mitochondria | 2.7.7.3 | COASY | 11923312, 11994049, 13163064, 15893380
ATP:dephospho-CoA 3'-phosphotransferase | ATP + dephospho-CoA → ADP + CoA + H+ | mitochondria | 2.7.1.24 | COASY | 11923312, 11994049, 13163064, 15893380
ATP:pantothenate 4'-phosphotransferase | (R)-4-phosphopantothenoyl-cysteine + ADP + H+ ⇌ ATP + N-pantothenoylcysteine | mitochondria | 2.7.1.33 | PANK3 or PANK2 or PANK1 | 10625688, 13630913, 15105273, 15659606, 16040613
N-[(R)-4'-Phosphopantothenoyl]-L-cysteine carboxy-lyase | (R)-4-phosphopantothenoyl-cysteine + H+ → CO2 + phosphopantetheine | mitochondria | 4.1.1.36 | PPCDC | 11923312, 13630913, 15893380, 4459135, 6061681
MAR07731 | CoA + H2O → dephospho-CoA + Pi | lysosome | 3.1.3.2 | ACP2 | -
Pantothenate Kinase, Mitochondrial | ATP + pantothenate → ADP + H+ + D-4-phosphopantothenate | mitochondria | 2.7.1.33 | PANK2 | 11479594, 11923312, 12554685
Lysosomal Acid Phosphorylase (CoA) | H2O + CoA → Pi + dephospho-CoA | extracellular | - | - | -
Pyrophasphatase (Dephospho Coenzyme A, Extracellular) | H2O + dephospho-CoA → AMP + 2 H+ + phosphopantetheine | extracellular | - | - | -
Phosphatase, Extracellular | H2O + phosphopantetheine → Pi + pantetheine | extracellular | - | - | -
ATP:dephospho-CoA 3'-phosphotransferase | ATP + dephospho-CoA → ADP + CoA + H+ | cytosol | 2.7.1.24 | COASY | 11923312, 11994049, 13163064, 15893380
[Acyl-carrier-protein] 4'-pantetheine-phosphohydrolase | [ACP] + H2O → apo-[ACP] + H+ + phosphopantetheine | cytosol | 3.1.4.14 | - | 220505, 5671058
CoA:apo-[acyl-carrier-protein] pantetheinephosphotransferase | apo-[ACP] + CoA → [ACP] + H+ + PAP | cytosol | 2.7.8.- | AASDHPPT | 12815048, 4561013
N-[(R)-4'-Phosphopantothenoyl]-L-cysteine carboxy-lyase | (R)-4-phosphopantothenoyl-cysteine + H+ ⇌ CO2 + phosphopantetheine | cytosol | 4.1.1.36 | PPCDC | 11923312, 13630913, 15893380, 4459135, 6061681
ATP:pantetheine-4'-phosphate adenylyltransferase | ATP + H+ + phosphopantetheine → dephospho-CoA + PPi | cytosol | 2.7.7.3 | COASY | 11923312, 11994049, 13163064, 15893380
Dephospho-CoA nucleotidohydrolase | dephospho-CoA + H2O → AMP + 2 H+ + phosphopantetheine | cytosol | 3.6.1.9 | ENPP3 or ENPP1 | 11579996, 11946484
pantetheine-4'-phosphate phosphohydrolase | H2O + phosphopantetheine → pantetheine + Pi | cytosol | - | PANK4 | -
ATP:pantothenate 4'-phosphotransferase | ATP + pantetheine → ADP + H+ + phosphopantetheine | cytosol | 2.7.1.33, 2.7.1.34 | PANK3 or PANK2 or PANK1 | 13163064, 15105273, 15659606
(R)-pantetheine amidohydrolase | H2O + pantetheine ⇌ cysteamine + pantothenate | cytosol | 3.5.1.92 | VNN1 or VNN2 | 13163064
ATP:pantothenate 4'-phosphotransferase | ATP + pantothenate → ADP + D-4-phosphopantothenate + H+ | cytosol | 2.7.1.33 | PANK3 or PANK2 or PANK1 | 10625688, 11923312, 13630913, 15105273, 15659606, 15893380, 16040613, 17242360, 2995137, 2999132, 4337331, 7084227
(R)-4'-phosphopantothenate:L-cysteine ligase | CTP + cysteine + D-4-phosphopantothenate → (R)-4-phosphopantothenoyl-cysteine + CMP + H+ + PPi | cytosol | 6.3.2.5 | PPCS | 11923312, 12906824, 15893380
ATP:pantothenate 4'-phosphotransferase | (R)-4-phosphopantothenoyl-cysteine + ADP + H+ ⇌ ATP + N-pantothenoylcysteine | cytosol | 2.7.1.33 | PANK3 or PANK2 or PANK1 | 10625688, 13630913, 15105273, 15659606, 16040613
N-((R)-Pantothenoyl)-L-cysteine carboxy-lyase | H+ + N-pantothenoylcysteine → CO2 + pantetheine | cytosol | 4.1.1.30 | - | 13163064
Phosphopantothenate-Cysteine Ligase | ATP + cysteine + D-4-phosphopantothenate → (R)-4-phosphopantothenoyl-cysteine + AMP + H+ + PPi | cytosol | 3.1.3.4 | PPCS | -

Genes: COASY, AASDHPPT, PANK3, PANK2, PANK1, VNN1, VNN2, PPCS, PPCDC, ENPP3, ENPP1, ACP2, PANK4

Subsystem: Pantothenate and CoA metabolism